Valine, leucine, and isoleucine metabolism in Lactobacillus panis DSM 6035
Subsystem of EMBL GEMs Lactobacillus panis DSM 6035, a genome-scale metabolic model of Lactobacillus panis DSM 6035. It holds 3 reactions and 1 gene.
The model file names no subsystems; reactions are grouped by the subsystem or pathway that their identifiers have in BiGG, VMH, KEGG or MetaCyc, so a group may be only a fragment of its pathway.

- 2-Oxobutanoate + H+ + Pyruvate → (S)-2-Aceto-2-hydroxybutanoate + CO2 in the cytosol. 2-aceto-2-hydroxybutanoate synthase (EC 2.2.1.6), encoded by WP_047768769.1.
- (S)-2-Aceto-2-hydroxybutanoate + H+ + NADPH ⇌ (R)-2,3-Dihydroxy-3-methylpentanoate + NADP+ in the cytosol. Ketol-acid reductoisomerase (2-Acetolactate) (EC 1.1.1.86), no gene assigned.
- H+ + 2 Pyruvate → (S)-2-Acetolactate + CO2 in the cytosol. Acetolactate synthase (EC 2.2.1.6), encoded by WP_047768769.1.